Alternate Carbon and Nitrogen source, Amines and Polyamines Metabolism in an organism or community that the file does not name
Subsystem of MYb176 (Mvgnu/glyclact), a genome-scale metabolic model of an organism or community that the file does not name. It holds 9 reactions and 1 gene.
The model file names no subsystems; reactions are grouped by the subsystem or pathway that their identifiers have in BiGG, VMH, KEGG or MetaCyc, so a group may be only a fragment of its pathway.

- Choline sulfate + H2O -> Choline + H+ + Sulfate in the cytosol. CHOLINE-SULFATASE-RXN (EC 3.1.6.6), no gene assigned.
- Creatine cytosol + H2O -> Sarcosine + Urea in the cytosol. Creatinase, no gene assigned.
- N,N-Dimethylglycine + H2O + NAD+ <-> Formaldehyde + H+ + NADH + Sarcosine in the cytosol. Dimethylglycine dehydrogenase, encoded by GAPJFNCP_01731.
- L-Carnitine + NAD+ -> 3 dehydrocarnitine + H+ + NADH in the cytosol. Carnitine 3 dehydrogenase, no gene assigned.
- 3 dehydrocarnitine + Succinyl-CoA -> 3 dehydrocarnitine coenzyme A + Succinate in the cytosol. 3 oxoacid CoA transferase  Succinyl CoA dehydrocarnitine, no gene assigned.
- CoA + 3 dehydrocarnitine coenzyme A <-> Acetyl-CoA + Glycine betaine coenzyme A in the cytosol. Glycine betaine CoA C acetyltransferase, no gene assigned.
- Glycine betaine coenzyme A + H2O -> CoA + Glycine betaine + H+ in the cytosol. Glycine betaine CoA thioesterase, no gene assigned.
- Glycine betaine + H2O + O2 -> N,N-Dimethylglycine + Formaldehyde + Hydrogen peroxide in the cytosol. Glycine betaine demethylase, no gene assigned.
- Gamma-glutamyl-gamma-butyraldehyde + H2O + NAD+ <-> Gamma-glutamyl-gamma aminobutyric acid + 2 H+ + NADH in the cytosol. Gamma glutamyl gamma aminobutyric acid dehydrogenase, no gene assigned.